Thiamine metabolism in an organism or community that the file does not name
Subsystem of JCP8151B.KEGGprot (emmamglass/reconstructor), a genome-scale metabolic model of an organism or community that the file does not name. It holds 6 reactions and 4 genes.
The model file names no subsystems; reactions are grouped by the subsystem or pathway that their identifiers have in BiGG, VMH, KEGG or MetaCyc, so a group may be only a fragment of its pathway.
Identifiers like gvh:HMPREF9231_0090 are KEGG genes, often of other species, which seem to stand in for this genome's matching genes.

reaction | equation | compartment | EC | gene rule | PMID
rxn31983_c: Hydroxyethylthiazole Kinase | 4-Methyl-5--2-hydroxyethyl-thiazole + ATP <=> 4-Methyl-5--2-phosphoethyl-thiazole + ADP + H+ | cytosol | 2.7.1.50 | gvh:HMPREF9231_0090 | -
rxn28046_c: Hydroxymethylpyrimidine Kinase (Phosphorylating) | Toxopyrimidine + ATP <=> ADP + H+ + 4-Amino-5-phosphomethyl-2-methylpyrimidine | cytosol | 2.7.1.49 | gvg:HMPREF0421_20209 | -
rxn28109_c: Hydroxymethylpyrimidine Phosphokinase | 4-Amino-5-phosphomethyl-2-methylpyrimidine + ATP <=> 4-Amino-2-methyl-5-diphosphomethylpyrimidine + ADP | cytosol | 2.7.4.7 | gvg:HMPREF0421_20209 | -
rxn33098_c: Rxnqt-4191.D | Thiamine phosphate + H2O => Thiamin + Phosphate + H+ | cytosol | 3.1.3.-, 3.1.3.100, 3.1.3.2 | psuu:Psuf_007680 | -
rxn32226_c: Thiamine Pyrophosphokinase | ATP + Thiamin <=> AMP + TPP + H+ | cytosol | 2.7.6.2 | gvg:HMPREF0421_21167 | -
rxn31790_c: Thiamin Diphosphate Phosphohydrolase | H2O + TPP <=> Phosphate + H+ + Thiamine phosphate | cytosol | 3.6.1.15 | psuu:Psuf_007680 | -